Alanine, aspartate and glutamate metabolism in Bacteroides xylanisolvens
Subsystem of 371601.0 (lanl/friendlyNets), a genome-scale metabolic model of Bacteroides xylanisolvens. It holds 20 reactions and 36 genes.
The model file names no subsystems; reactions are grouped by the subsystem or pathway that their identifiers have in BiGG, VMH, KEGG or MetaCyc, so a group may be only a fragment of its pathway.

1. Carbon-dioxide:ammonia ligase (ADP-forming,carbamate-phosphorylating) (rxn00113_c0), EC 6.3.4.16, 6.3.4.16-
   H2O + 2 ATP + CO2 + NH3 => 2 ADP + Phosphate + 3 H+ + Carbamoylphosphate  (cytosol)
   Genes: UYI76755.1

2. L-Aspartic acid:oxygen oxidoreductase (deaminating) (rxn00262_c0), EC 1.4.3.16, 1.4.3.2
   O2 + H2O + L-Aspartate => NH3 + H2O2 + Oxaloacetate  (cytosol)
   Genes: UYI74808.1

3. L-Aspartate:2-oxoglutarate aminotransferase (rxn00260_c0), EC 2.6.1.1
   2-Oxoglutarate + L-Aspartate <=> L-Glutamate + Oxaloacetate  (cytosol)
   Genes: UYI74574.1 or UYI73957.1 or UYI73957.1 or UYI75567.1 or UYI72620.1

4. L-Alanine:2-oxoglutarate aminotransferase (rxn00191_c0), EC 2.6.1.2
   2-Oxoglutarate + L-Alanine <=> Pyruvate + L-Glutamate  (cytosol)
   Genes: UYI76427.1

5. L-Alanine:NAD+ oxidoreductase (deaminating) (rxn00278_c0), EC 1.4.1.1
   H2O + NAD + L-Alanine <=> NADH + NH3 + Pyruvate + H+  (cytosol)
   Genes: UYI76334.1

6. L-glutamine:D-fructose-6-phosphate isomerase (deaminating) (rxn00555_c0), EC 2.6.1.16
   L-Glutamine + D-fructose-6-phosphate <=> D-Glucosamine phosphate + L-Glutamate  (cytosol)
   Genes: UYI76722.1

7. L-Glutamate:NAD+ oxidoreductase (deaminating) (rxn00182_c0), EC 1.4.1.2, 1.4.1.3, 1.4.1.4
   H2O + NAD + L-Glutamate <=> NADH + NH3 + 2-Oxoglutarate + H+  (cytosol)
   Genes: UYI75983.1 or UYI75993.1

8. L-Glutamate:NADP+ oxidoreductase (deaminating) (rxn00184_c0), EC 1.4.1.3, 1.4.1.4
   H2O + NADP + L-Glutamate <=> NADPH + NH3 + 2-Oxoglutarate + H+  (cytosol)
   Genes: UYI76721.1 or UYI74278.1 or UYI77122.1 or UYI74072.1 or UYI76749.1 or UYI72763.1 or UYI75993.1 or UYI76720.1

9. L-Glutamate:NADP+ oxidoreductase (transaminating) (rxn00085_c0), EC 1.4.1.13
   NADP + 2 L-Glutamate <=> NADPH + 2-Oxoglutarate + L-Glutamine + H+  (cytosol)
   Genes: UYI76720.1 and (UYI76721.1 or UYI74278.1 or UYI77122.1 or UYI74072.1 or UYI76749.1 or UYI72763.1)

10. L-aspartate:L-glutamine amido-ligase (AMP-forming) (rxn00416_c0), EC 6.3.5.4
   L-Glutamine + H2O + ATP + L-Aspartate => L-Asparagine + PPi + AMP + L-Glutamate + 2 H+  (cytosol)
   Genes: UYI76719.1

11. L-Glutamate:ammonia ligase (ADP-forming) (rxn00187_c0), EC 6.3.1.2
   ATP + NH3 + L-Glutamate => ADP + Phosphate + L-Glutamine + H+  (cytosol)
   Genes: UYI76711.1 or UYI73596.1 or UYI77004.1

12. L-Glutamine amidohydrolase (rxn00189_c0), EC 3.5.1.2, 3.5.1.38, 6.3.5.4
   H2O + L-Glutamine => NH3 + L-Glutamate  (cytosol)
   Genes: UYI73169.1 or UYI75404.1 or UYI74029.1 or UYI76725.1 or UYI76724.1

13. L-glutamate 1-carboxy-lyase (4-aminobutanoate-forming) (rxn00194_c0), EC 4.1.1.15
   L-Glutamate + H+ => GABA + CO2  (cytosol)
   Genes: UYI75405.1

14. L-glutamine:D-fructose-6-phosphate isomerase (deaminating) (rxn15064_c0), EC 2.6.1.16
   6-O-phosphonato-beta-D-fructofuranose + L-Glutamine => L-Glutamate + D-Glucosamine phosphate  (cytosol)

15. L-Asparagine amidohydrolase (rxn00342_c0), EC 3.5.1.1, 3.5.1.38
   H2O + L-Asparagine => NH3 + L-Aspartate  (cytosol)
   Genes: UYI75577.1 or UYI76696.1 or UYI75291.1

16. L-Aspartate:ammonia ligase (AMP-forming) (rxn00340_c0), EC 6.3.1.1, 6.3.5.4
   ATP + NH3 + L-Aspartate => PPi + AMP + 2 H+ + L-Asparagine  (cytosol)
   Genes: UYI75817.1

17. L-aspartate 4-carboxy-lyase (L-alanine-forming) (rxn00279_c0), EC 4.1.1.12
   L-Aspartate + H+ => CO2 + L-Alanine  (cytosol)
   Genes: UYI76943.1

18. L-Citrulline:L-aspartate ligase (AMP-forming) (rxn01434_c0), EC 6.3.4.5
   Citrulline + ATP + L-Aspartate => PPi + AMP + 2 H+ + L-Argininosuccinate  (cytosol)
   Genes: UYI74132.1

19. 2-(Nomega-L-arginino)succinate arginine-lyase (fumarate-forming) (rxn00802_c0), EC 4.3.2.1
   L-Argininosuccinate <=> L-Arginine + Fumarate  (cytosol)
   Genes: UYI74148.1

20. L-Aspartate ammonia-lyase (rxn00347_c0), EC 3.5.1.38, 4.3.1.1
   L-Aspartate <=> NH3 + Fumarate  (cytosol)
   Genes: UYI75293.1

Genes: UYI74808.1, UYI76719.1, UYI76427.1, UYI74148.1, UYI75817.1, UYI76722.1, UYI75983.1, UYI75993.1, UYI76711.1, UYI73596.1, UYI77004.1, UYI76755.1, UYI73169.1, UYI75404.1, UYI74029.1, UYI76725.1, UYI76724.1, UYI76721.1, UYI74278.1, UYI77122.1, UYI74072.1, UYI76749.1, UYI72763.1, UYI76720.1, UYI76334.1, UYI74574.1, UYI73957.1, UYI75567.1, UYI72620.1, UYI76943.1, UYI75405.1, UYI74132.1, UYI75577.1, UYI76696.1, UYI75291.1, UYI75293.1